Pathway: Propanoate metabolism - Gordonia sp. PS3
KEGG pathway gop00640
Organism: Gordonia sp. PS3 (Prokaryotes > Bacteria > Actinomycetota > Gordonia)
The steps and any description are KEGG's general ones. This genome's genes are matched to them by orthology.
Only part of this genome's gene assignments is listed here.
Class: Metabolism > Carbohydrate metabolism

[Propanoyl-CoA metabolism, propanoyl-CoA => succinyl-CoA (module M00741, complete in this genome)]
Step 1: Propanoyl-CoA => (S)-Methylmalonyl-CoA. ATP + Propanoyl-CoA + HCO3- <=> ADP + Orthophosphate + (S)-Methylmalonyl-CoA (R01859, EC 6.4.1.3). Catalysed by acetyl-CoA/propionyl-CoA/long-chain acyl-CoA carboxylase, biotin carboxylase, biotin carboxyl carrier protein: ACE11G_12115; acetyl-CoA/propionyl-CoA carboxylase carboxyl transferase subunit: ACE11G_06485; propionyl-CoA/long-chain acyl-CoA carboxylase carboxyl transferase subunit: ACE11G_12080.
Step 2: (S)-Methylmalonyl-CoA <=> (R)-Methylmalonyl-CoA. (R)-Methylmalonyl-CoA <=> (S)-Methylmalonyl-CoA (R02765, EC 5.1.99.1). Catalysed by methylmalonyl-CoA/ethylmalonyl-CoA epimerase: mce (ACE11G_11555).
Step 3: (R)-Methylmalonyl-CoA <=> Succinyl-CoA (R00833, EC 5.4.99.2). Catalysed by methylmalonyl-CoA mutase: scpA (ACE11G_08915), ACE11G_08920.

[Further reactions]
  Propanoyl-CoA <=> Propenoyl-CoA. Propanoyl-CoA + Oxygen <=> Propenoyl-CoA + Hydrogen peroxide (R12356, EC 1.3.3.6). Catalysed by acyl-CoA oxidase: ACE11G_09500.
  Propenoyl-CoA <=> 3-Hydroxypropionyl-CoA. 3-Hydroxypropionyl-CoA <=> Propenoyl-CoA + H2O (R03045, EC 4.2.1.17). Catalysed by enoyl-CoA hydratase: ACE11G_05270, ACE11G_15050; 3-hydroxyacyl-CoA dehydrogenase / enoyl-CoA hydratase / 3-hydroxybutyryl-CoA epimerase: ACE11G_01055.
  3-Oxopropanoate => Acetyl-CoA. 3-Oxopropanoate + CoA + NAD+ <=> Acetyl-CoA + CO2 + NADH + H+ (R00705, EC 1.2.1.18, 1.2.1.27). Catalysed by malonate-semialdehyde dehydrogenase (acetylating) / methylmalonate-semialdehyde dehydrogenase: ACE11G_04950.
  3-Oxopropanoate => Acetyl-CoA. 3-Oxopropanoate + CoA + NADP+ <=> Acetyl-CoA + CO2 + NADPH + H+ (R00706, EC 1.2.1.18). Catalysed by malonate-semialdehyde dehydrogenase (acetylating) / methylmalonate-semialdehyde dehydrogenase: ACE11G_04950.
  Oxaloacetate + Propanoyl-CoA <=> 2-Methylcitrate. 2-Methylcitrate + CoA <=> Propanoyl-CoA + Oxaloacetate + H2O (R00931, EC 2.3.3.5). Catalysed by 2-methylcitrate synthase: ACE11G_12150.
  2-Methylcitrate => (Z)-But-2-ene-1,2,3-tricarboxylate. 2-Methylcitrate <=> (Z)-But-2-ene-1,2,3-tricarboxylate + H2O (R04424, EC 4.2.1.79). Catalysed by 2-methylcitrate dehydratase: prpD (ACE11G_12160).
  (Z)-But-2-ene-1,2,3-tricarboxylate <=> (2S,3R)-3-Hydroxybutane-1,2,3-tricarboxylate. (2S,3R)-3-Hydroxybutane-1,2,3-tricarboxylate <=> (Z)-But-2-ene-1,2,3-tricarboxylate + H2O (R04425, EC 4.2.1.99). Catalysed by aconitate hydratase A / 2-methylisocitrate dehydratase: acnA (ACE11G_08990).
  (2S,3R)-3-Hydroxybutane-1,2,3-tricarboxylate <=> Succinate. (2S,3R)-3-Hydroxybutane-1,2,3-tricarboxylate <=> Pyruvate + Succinate (R00409, EC 4.1.3.30). Catalysed by isocitrate/methylisocitrate lyase: aceA (ACE11G_15700); methylisocitrate lyase: prpB (ACE11G_12155).
  Propanoyl-CoA <=> Propionyladenylate. Propionyladenylate + CoA <=> AMP + Propanoyl-CoA (R00926, EC 6.2.1.1, 6.2.1.17). Catalysed by acetyl-CoA synthetase: acs (ACE11G_01540), ACE11G_02620, ACE11G_16140; propionyl-CoA synthetase: ACE11G_04480.
  Propionyladenylate <=> Propanoate. ATP + Propanoate <=> Diphosphate + Propionyladenylate (R01354, EC 6.2.1.1, 6.2.1.17). Catalysed by acetyl-CoA synthetase: acs, ACE11G_02620, ACE11G_16140; propionyl-CoA synthetase: ACE11G_04480.
  Propanoyl phosphate <=> Propanoyl-CoA. Propanoyl-CoA + Orthophosphate <=> Propanoyl phosphate + CoA (R00921, EC 2.3.1.8). Catalysed by phosphate acetyltransferase: pta (ACE11G_16150).
  Thiamin diphosphate + 2-Oxobutanoate => 2-(alpha-Hydroxypropyl)thiamine diphosphate. 2-Oxobutanoate + Thiamin diphosphate <=> 2-(alpha-Hydroxypropyl)thiamine diphosphate + CO2 (R10996, EC 1.2.4.4). Catalysed by 2-oxoisovalerate dehydrogenase E1 component subunit alpha: pdhA (ACE11G_17085); 2-oxoisovalerate dehydrogenase E1 component subunit beta: ACE11G_17080.
  2-(alpha-Hydroxypropyl)thiamine diphosphate + Enzyme N6-(lipoyl)lysine <=> Enzyme N6-(S-propyldihydrolipoyl)lysine + Thiamin diphosphate (R10997, EC 1.2.4.4). Catalysed by 2-oxoisovalerate dehydrogenase E1 component subunit alpha: pdhA; 2-oxoisovalerate dehydrogenase E1 component subunit beta: ACE11G_17080.
  Enzyme N6-(S-propyldihydrolipoyl)lysine => Enzyme N6-(dihydrolipoyl)lysine + Propanoyl-CoA. Propanoyl-CoA + Enzyme N6-(dihydrolipoyl)lysine <=> CoA + Enzyme N6-(S-propyldihydrolipoyl)lysine (R10998, EC 2.3.1.168). Catalysed by 2-oxoisovalerate dehydrogenase E2 component (dihydrolipoyl transacylase): ACE11G_17075.
  Enzyme N6-(dihydrolipoyl)lysine => Enzyme N6-(lipoyl)lysine. Enzyme N6-(dihydrolipoyl)lysine + NAD+ <=> Enzyme N6-(lipoyl)lysine + NADH + H+ (R07618, EC 1.8.1.4). Catalysed by dihydrolipoyl dehydrogenase: lpdA (ACE11G_15745).
  Propanoate <=> Propanoyl phosphate. ATP + Propanoate <=> ADP + Propanoyl phosphate (R01353, EC 2.7.2.1). Catalysed by acetate kinase: ACE11G_16145.
  beta-Alanine <=> 3-Oxopropanoate. beta-Alanine + 2-Oxoglutarate <=> 3-Oxopropanoate + L-Glutamate (R00908, EC 2.6.1.19). Catalysed by 4-aminobutyrate aminotransferase: ACE11G_02205.
  Acetyl-CoA => Malonyl-CoA. ATP + Acetyl-CoA + HCO3- <=> ADP + Orthophosphate + Malonyl-CoA (R00742, EC 6.4.1.2). Catalysed by acetyl-CoA/propionyl-CoA/long-chain acyl-CoA carboxylase, biotin carboxylase, biotin carboxyl carrier protein: ACE11G_12115; acetyl-CoA/propionyl-CoA carboxylase carboxyl transferase subunit: ACE11G_06485.
  (S)-Methylmalonate semialdehyde => Propanoyl-CoA. (S)-Methylmalonate semialdehyde + CoA + NAD+ <=> Propanoyl-CoA + CO2 + NADH + H+ (R00935, EC 1.2.1.27). Catalysed by malonate-semialdehyde dehydrogenase (acetylating) / methylmalonate-semialdehyde dehydrogenase: ACE11G_04950.
  Succinate <=> Succinyl-CoA. ATP + Succinate + CoA <=> ADP + Orthophosphate + Succinyl-CoA (R00405, EC 6.2.1.5). Catalysed by succinyl-CoA synthetase alpha subunit: sucD (ACE11G_14045); succinyl-CoA synthetase beta subunit: sucC (ACE11G_14050).

[Modules complete in this genome]
  Propanoyl-CoA metabolism, propanoyl-CoA => succinyl-CoA (M00741)
  Methylcitrate cycle (M00982)
